One subsystem of ModelinRefCondition_pre8 (SystemsBioinformatics/cbmpy), a genome-scale metabolic model of an organism or community that the file does not name: 3 reactions.
The model file names no subsystems; reactions are grouped by the subsystem or pathway that their identifiers have in BiGG, VMH, KEGG or MetaCyc, so a group may be only a fragment of its pathway.

1. glucosylglycerol-phosphate synthase, EC 2.4.1.213
   Glycerol 3-phosphate + ADPglucose -> ADP + H+ + 2-(beta-D-Glucosyl)-sn-glycerol 3-phosphate  (cytosol)

2. glucosylglycerol 3-phosphatase, EC 3.1.3.69
   H2O + 2-(beta-D-Glucosyl)-sn-glycerol 3-phosphate -> Phosphate + 2-(beta-D-Glucosyl)-sn-glycerol  (cytosol)

3. alpha-glucosidase, EC 3.2.1.20
   H2O + Maltose -> 2 D-Glucose  (cytosol)

Subsystem: Starch and sucrose metabolism